One subsystem of AGORA 1.03 Tatumella ptyseos ATCC 33301, a genome-scale metabolic model of Tatumella ptyseos ATCC 33301: 24 reactions and 19 genes.

reaction | equation | compartment | EC | gene rule | PMID
Carbamoyl-Phosphate Synthase (Glutamine-Hydrolysing) | 2 ATP + L-glutamine + H2O + Bicarbonate → 2 ADP + Carbamoyl phosphate + L-glutamate(1-) + 2 H+ + phosphate | cytosol | 6.3.5.5 | g.206562.CDS.361 | -
aspartate carbamoyltransferase | L-aspartate(1-) + Carbamoyl phosphate → N-Carbamoyl-L-aspartate + H+ + phosphate | cytosol | 2.1.3.2 | g.206562.CDS.403 or g.206562.CDS.793 | -
Dihydroorotase | (S)-dihydroorotate + H2O ⇌ N-Carbamoyl-L-aspartate + H+ | cytosol | 3.5.2.3 | g.206562.CDS.312 | -
CTP Synthase (Glutamine) | ATP + L-glutamine + H2O + UTP → ADP + CTP + L-glutamate(1-) + 2 H+ + phosphate | cytosol | 6.3.4.2 | g.206562.CDS.361 or g.206562.CDS.3478 | -
dihydoorotic acid dehydrogenase (quinone8) | (S)-dihydroorotate + Ubiquinone-8 → Orotate + Ubiquinol-8 | cytosol | - | g.206562.CDS.2682 | -
Orotidine-5-phosphate pyrophosphate phosphoribosyltransferase | Orotate + 5-Phospho-alpha-D-ribose 1-diphosphate → Orotidine 5-phosphate + Diphosphate | cytosol | - | g.206562.CDS.3084 or g.206562.CDS.712 | -
Orotidine-5-Phosphate Decarboxylase | H+ + Orotidine 5-phosphate → CO2 + UMP | cytosol | 4.1.1.23 | g.206562.CDS.923 | -
dihydroorotic acid (menaquinone-8) | (S)-dihydroorotate + Menaquinone 8 → Menaquinol 8 + Orotate | cytosol | - | g.206562.CDS.2682 | -
thymidine kinase GTPThymidine | GTP + Thymidine → dTMP + GDP + H+ | cytosol | - | - | -
Uridine Kinase (ATP:Uridine) | ATP + Uridine → ADP + H+ + UMP | cytosol | 2.7.1.213, 2.7.1.48 | g.206562.CDS.1158 | -
cytidine kinase (dCTP:Cytidine) | Cytidine + dCTP → CMP + dCDP + H+ | cytosol | - | g.206562.CDS.1158 | -
cytidine kinase (dUTP:Cytidine) | Cytidine + dUTP → CMP + dUDP + H+ | cytosol | - | g.206562.CDS.1158 | -
cytidine kinase (dATP:Cytidine) | Cytidine + dATP → CMP + dADP + H+ | cytosol | - | g.206562.CDS.1158 | -
cytidine kinase (dGTP:Cytidine) | Cytidine + dGTP → CMP + dGDP + H+ | cytosol | - | g.206562.CDS.1158 | -
cytidine kinase (dTTP:Cytidine) | Cytidine + dTTP → CMP + dTDP + H+ | cytosol | - | g.206562.CDS.1158 | -
uridine kinase (GTP:Uridine) | GTP + Uridine → GDP + H+ + UMP | cytosol | 2.7.1.48 | g.206562.CDS.1158 | -
Urik3 | ITP(3-) + Uridine → H+ + IDP(3-) + UMP | cytosol | 2.7.1.48 | g.206562.CDS.1158 | -
uridine kinase (UTP:Uridine) | Uridine + UTP → H+ + UDP + UMP | cytosol | - | g.206562.CDS.1158 | -
uridine kinase (dCTP:Uridine) | dCTP + Uridine → dCDP + H+ + UMP | cytosol | - | g.206562.CDS.1158 | -
uridine kinase (dUTP:Uridine) | dUTP + Uridine → dUDP + H+ + UMP | cytosol | - | g.206562.CDS.1158 | -
uridine kinase (dATP:Uridine) | dATP + Uridine → dADP + H+ + UMP | cytosol | - | g.206562.CDS.1158 | -
uridine kinase (dGTP:Uridine) | dGTP + Uridine → dGDP + H+ + UMP | cytosol | - | g.206562.CDS.1158 | -
uridine kinase (dTTP:Uridine) | dTTP + Uridine → dTDP + H+ + UMP | cytosol | - | g.206562.CDS.1158 | -
yUMP synthetase | alpha-D-Ribose 5-phosphate + uracil ⇌ H2O + Pseudouridine 5-phosphate | cytosol | - | (g.206562.CDS.875 and g.206562.CDS.332) or (g.206562.CDS.2763 and g.206562.CDS.1411 and (g.206562.CDS.1412 or g.206562.CDS.1058) and g.206562.CDS.488 and g.206562.CDS.1755 and g.206562.CDS.677) | -

Subsystem: Pyrimidine synthesis